One subsystem of EMBL GEMs Chlorobium phaeobacteroides DSM 266, a genome-scale metabolic model of Chlorobium phaeobacteroides DSM 266: 114 reactions and 92 genes.
The model file names no subsystems; reactions are grouped by the subsystem or pathway that their identifiers have in BiGG, VMH, KEGG or MetaCyc, so a group may be only a fragment of its pathway.

reaction | equation | compartment | EC | gene rule | PMID
4-amino-4-deoxychorismate synthase | Chorismate + L-Glutamine -> 4-amino-4-deoxychorismate + L-Glutamate | cytosol | 2.6.1.85 | WP_011744389.1 | -
4-aminobenzoate synthase | 4-amino-4-deoxychorismate -> 4-Aminobenzoate + H+ + Pyruvate | cytosol | 4.1.3.38 | WP_011744389.1 or WP_015961244.1 | -
Dihydropteroate synthase | 4-Aminobenzoate + 6-hydroxymethyl-dihydropterin pyrophosphate -> Dihydropteroate + Diphosphate | cytosol | 2.5.1.15 | WP_011744395.1 | -
Dihydrofolate synthase | ATP + Dihydropteroate + L-Glutamate -> ADP + 7,8-Dihydrofolate + H+ + Phosphate | cytosol | 6.3.2.17 | WP_011744283.1 or WP_011744395.1 | -
Dihydrofolate reductase | 7,8-Dihydrofolate + H+ + NADPH <-> NADP+ + 5,6,7,8-Tetrahydrofolate | cytosol | 1.5.1.3 | - | -
1-deoxy-D-xylulose 5-phosphate synthase | Glyceraldehyde 3-phosphate + H+ + Pyruvate -> CO2 + 1-deoxy-D-xylulose 5-phosphate | cytosol | 2.2.1.7 | WP_011744556.1 | -
1-deoxy-D-xylulose reductoisomerase | 1-deoxy-D-xylulose 5-phosphate + H+ + NADPH -> 2-C-methyl-D-erythritol 4-phosphate + NADP+ | cytosol | 1.1.1.267 | WP_015961191.1 | -
2-C-methyl-D-erythritol 4-phosphate cytidylyltransferase | 2-C-methyl-D-erythritol 4-phosphate + CTP + H+ -> 4-(cytidine 5'-diphospho)-2-C-methyl-D-erythritol + Diphosphate | cytosol | 2.7.7.60 | WP_011745473.1 | -
4-(cytidine 5'-diphospho)-2-C-methyl-D-erythritol kinase | 4-(cytidine 5'-diphospho)-2-C-methyl-D-erythritol + ATP -> 2-phospho-4-(cytidine 5'-diphospho)-2-C-methyl-D-erythritol + ADP + H+ | cytosol | 2.7.1.148 | WP_011745707.1 | -
2-C-methyl-D-erythritol 2,4-cyclodiphosphate synthase | 2-phospho-4-(cytidine 5'-diphospho)-2-C-methyl-D-erythritol -> 2-C-methyl-D-erythritol 2,4-cyclodiphosphate + CMP | cytosol | 4.6.1.12 | WP_011744480.1 | -
2C-methyl-D-erythritol 2,4 cyclodiphosphate dehydratase | 2-C-methyl-D-erythritol 2,4-cyclodiphosphate + 2 Flavodoxin reduced + H+ -> 2 Flavodoxin semi oxidized + 1-hydroxy-2-methyl-2-(E)-butenyl 4-diphosphate + H2O | cytosol | - | - | -
1-hydroxy-2-methyl-2-(E)-butenyl 4-diphosphate reductase (dmpp) | H+ + 1-hydroxy-2-methyl-2-(E)-butenyl 4-diphosphate + NADH -> Dimethylallyl diphosphate + H2O + NAD+ | cytosol | 1.17.1.2 | WP_011744305.1 or WP_011744309.1 | -
Dimethylallyltranstransferase | Dimethylallyl diphosphate + Isopentenyl diphosphate -> Geranyl diphosphate + Diphosphate | cytosol | 2.5.1.1 | WP_011744276.1 or WP_011744862.1 | -
Geranyltranstransferase | Geranyl diphosphate + Isopentenyl diphosphate -> Farnesyl diphosphate + Diphosphate | cytosol | 2.5.1.10 | WP_011744276.1 or WP_011744862.1 or WP_011745564.1 | -
Octaprenyl pyrophosphate synthase | Farnesyl diphosphate + 5 Isopentenyl diphosphate -> All-trans-Octaprenyl diphosphate + 5 Diphosphate | cytosol | 2.5.1.90 | WP_011744862.1 | -
1,4-dihydroxy-2-naphthoate octaprenyltransferase | 1,4-Dihydroxy-2-naphthoate + All-trans-Octaprenyl diphosphate -> 2-Demethylmenaquinone 8 + CO2 + H+ + Diphosphate | cytosol | - | WP_041467328.1 | -
S-adenosylmethione:2-demethylmenaquinone methyltransferase | 2-Demethylmenaquinone 8 + S-Adenosyl-L-methionine -> S-Adenosyl-L-homocysteine + H+ + Menaquinone 8 | cytosol | - | WP_011744409.1 or WP_011745018.1 or WP_011745933.1 | -
1,4-dihydroxy-2-naphthoate octaprenyltransferase | 1,4-Dihydroxy-2-naphthoate + H+ + All-trans-Octaprenyl diphosphate -> 2-Demethylmenaquinol 8 + CO2 + Diphosphate | cytosol | 2.5.1.74 | WP_041467328.1 | -
S-adenosylmethione:2-demthylmenaquinole methyltransferase (menaquinone 8) | 2-Demethylmenaquinol 8 + S-Adenosyl-L-methionine -> S-Adenosyl-L-homocysteine + H+ + Menaquinol 8 | cytosol | 2.1.1.163 | WP_011745018.1 or WP_011745933.1 or WP_041467493.1 | -
Undecaprenyl diphosphate synthase | Farnesyl diphosphate + 8 Isopentenyl diphosphate -> 8 Diphosphate + Undecaprenyl diphosphate | cytosol | 2.5.1, 2.5.1.31, 2.5.1. | WP_011744290.1 | -
Isopentenyl-diphosphate D-isomerase | Isopentenyl diphosphate <-> Dimethylallyl diphosphate | cytosol | 5.3.3.2 | WP_011744277.1 | -
1-hydroxy-2-methyl-2-(E)-butenyl 4-diphosphate reductase (ipdp) | H+ + 1-hydroxy-2-methyl-2-(E)-butenyl 4-diphosphate + NADH -> H2O + Isopentenyl diphosphate + NAD+ | cytosol | 1.17.1.2 | WP_011744305.1 or WP_011744309.1 | -
Pyridoxine 5'-phosphate synthase | 1-deoxy-D-xylulose 5-phosphate + NAD+ + O-Phospho-4-hydroxy-L-threonine -> CO2 + H+ + 2 H2O + NADH + Pyridoxine 5'-phosphate + Phosphate | cytosol | - | WP_011744552.1 and WP_011745604.1 | -
Pyridoxine 5'-phosphate oxidase | O2 + Pyridoxine 5'-phosphate -> Hydrogen peroxide + Pyridoxal 5'-phosphate | cytosol | 1.4.3.5 | WP_011745121.1 | -
D-alanine transaminase | D-Alanine + Pyridoxal 5'-phosphate -> Pyridoxamine 5'-phosphate + Pyruvate | cytosol | - | WP_011744490.1 | -
Pyridoxamine 5'-phosphate oxidase | H2O + O2 + Pyridoxamine 5'-phosphate -> Hydrogen peroxide + Ammonium + Pyridoxal 5'-phosphate | cytosol | 1.4.3.5 | WP_011745121.1 | -
Alanine transaminase | L-Alanine + Pyridoxal 5'-phosphate -> Pyridoxamine 5'-phosphate + Pyruvate | cytosol | - | WP_011744490.1 | -
Thiazole phosphate synthesis | ATP + Dehydroglycine + 1-deoxy-D-xylulose 5-phosphate + H+ + IscS with bound sulfur + NADPH -> 4-Methyl-5-(2-phosphoethyl)-thiazole + AMP + CO2 + 2 H2O + IscS sulfur acceptor protein + NADP+ + Diphosphate | cytosol | - | - | -
Thiamine-phosphate diphosphorylase | 2-Methyl-4-amino-5-hydroxymethylpyrimidine diphosphate + 4-Methyl-5-(2-phosphoethyl)-thiazole + H+ -> Diphosphate + Thiamin monophosphate | cytosol | 2.5.1.3 | WP_011745366.1 or WP_011745367.1 | -
Thiamine-phosphate kinase | ATP + Thiamin monophosphate -> ADP + Thiamine diphosphate | cytosol | 2.7.4.16 | WP_011744229.1 | -
2-oxoglutarate decarboxylase | 2-Oxoglutarate + H+ + Thiamine diphosphate -> CO2 + Succinate semialdehyde-thiamin diphosphate anion | cytosol | 4.1.1.71 | WP_011745903.1 | -
2-succinyl-6-hydroxy-2,4-cyclohexadiene 1-carboxylate synthase | Isochorismate + Succinate semialdehyde-thiamin diphosphate anion -> 2-Succinyl-6-hydroxy-2,4-cyclohexadiene-1-carboxylate + Pyruvate + Thiamine diphosphate | cytosol | - | WP_011745903.1 | -
O-succinylbenzoate-CoA synthase | 2-Succinyl-6-hydroxy-2,4-cyclohexadiene-1-carboxylate -> H2O + O-Succinylbenzoate | cytosol | 4.2.1.113 | WP_011745906.1 | -
O-succinylbenzoate-CoA ligase | ATP + CoA + O-Succinylbenzoate -> AMP + Diphosphate + O-Succinylbenzoyl-CoA | cytosol | 6.2.1.26 | WP_011745907.1 | -
1,4-dihydroxy-2-napthoyl-CoA synthase | H+ + O-Succinylbenzoyl-CoA -> 1,4-dihydroxy-2-napthoyl-CoA + H2O | cytosol | - | WP_011745905.1 | -
1,4-dihydroxy-2-napthoyl-CoA thioesterase | 1,4-dihydroxy-2-napthoyl-CoA + H2O -> CoA + 1,4-Dihydroxy-2-naphthoate + H+ | cytosol | - | - | -
Naphthoate synthase | O-Succinylbenzoyl-CoA -> CoA + 1,4-Dihydroxy-2-naphthoate | cytosol | 4.1.3.36 | WP_011745905.1 | -
ISC Cysteine desulfuration | L-Cysteine + IscS sulfur acceptor protein -> L-Alanine + IscS with bound sulfur | cytosol | - | WP_011746136.1 | -
ISC [2Fe-2S] regeneration | [2Fe-1S] desulfurated iron-sulfur cluster + IscS with bound sulfur + IscU scaffold protein -> 4 H+ + IscS sulfur acceptor protein + IscU with bound [2Fe-2S] cluster | cytosol | - | WP_011746135.1 and WP_011746136.1 | -
ISC [2Fe-2S] Synthesis II | FADH2 + 2 Fe2+ + 2 IscS with bound sulfur + IscU with bound [2Fe-2S] cluster -> FAD + 6 H+ + 2 IscS sulfur acceptor protein + IscU with two bound [2Fe-2S] clusters | cytosol | - | WP_011746135.1 and WP_011746136.1 | -
ISC [4Fe-4S] Reduction | FADH2 + 2 H+ + IscU with two bound [2Fe-2S] clusters -> FAD + IscU with bound [4Fe-4S] cluster | cytosol | - | WP_011746135.1 and WP_011746136.1 | -
ISC [4Fe-4S] Transfer | 4 H+ + IscU with bound [4Fe-4S] cluster -> [4Fe-4S] iron-sulfur cluster + IscU scaffold protein | cytosol | - | WP_011746135.1 and WP_011746136.1 | -
Lipoate synthase | [4Fe-4S] iron-sulfur cluster + 2 S-Adenosyl-L-methionine + H+ + NAD+ + Octanoate (protein bound) -> [2Fe-2S] iron-sulfur cluster + 2 5'-Deoxyadenosine + 2 Fe2+ + Lipoate (protein bound) + 2 L-Methionine + NADH | cytosol | - | WP_011745134.1 | -
Biotin synthase | [2Fe-2S] iron-sulfur cluster + S-Adenosyl-L-methionine + Dethiobiotin -> [2Fe-1S] desulfurated iron-sulfur cluster + Biotin + 5'-Deoxyadenosine + H+ + L-Methionine | cytosol | - | WP_041467449.1 | -
Biotin synthase | Dethiobiotin + 2 Sulfur <-> Biotin + Hydrogen sulfide | cytosol | 2.8.1.6 | - | -
5'-deoxyadenosine nuclosidase | 5'-Deoxyadenosine + H2O -> 5'-deoxyribose + Adenine | cytosol | - | - | -
Ferrochelatase | Fe2+ + Protoporphyrin -> 2 H+ + Protoheme | cytosol | 4.99.1.1 | - | -
Sirohydrochlorin ferrochelatase | Fe2+ + Sirohydrochlorin -> 3 H+ + Siroheme | cytosol | 4.99.1.4 | WP_011744051.1 or WP_011744052.1 | -
ISC [2Fe-2S] Transfer | 4 H+ + IscU with bound [2Fe-2S] cluster -> [2Fe-2S] iron-sulfur cluster + IscU scaffold protein | cytosol | - | WP_011746135.1 and WP_011746136.1 | -
Glutamyl-tRNA synthetase | ATP + L-Glutamate + TRNA (Glu) -> AMP + L-Glutamyl-tRNA(Glu) + Diphosphate | cytosol | 6.1.1.24 | WP_011744318.1 | -
Glutamyl-tRNA reductase | L-Glutamyl-tRNA(Glu) + H+ + NADPH -> L-Glutamate 1-semialdehyde + NADP+ + TRNA (Glu) | cytosol | 1.2.1.70 | WP_011745619.1 | -
Glutamate-1-semialdehyde aminotransferase | L-Glutamate 1-semialdehyde <-> 5-Amino-4-oxopentanoate | cytosol | 5.4.3.8 | WP_011746322.1 | -
Porphobilinogen synthase | 2 5-Amino-4-oxopentanoate -> H+ + 2 H2O + Porphobilinogen | cytosol | 4.2.1.24 | WP_011745628.1 | -
Hydroxymethylbilane synthase | H2O + 4 Porphobilinogen -> Hydroxymethylbilane + 4 Ammonium | cytosol | 4.3.1.8 | WP_011745620.1 | -
Uroporphyrinogen-III synthase | Hydroxymethylbilane -> H2O + Uroporphyrinogen III | cytosol | 4.2.1.75 | WP_011744052.1 | -
Uroporphyrinogen methyltransferase | 2 S-Adenosyl-L-methionine + Uroporphyrinogen III -> 2 S-Adenosyl-L-homocysteine + Dihydrosirohydrochlorin + H+ | cytosol | 2.1.1.107 | WP_011744052.1 or WP_011744334.1 | -
Sirohydrochlorin dehydrogenase (NAD) | Dihydrosirohydrochlorin + NAD+ -> H+ + NADH + Sirohydrochlorin | cytosol | 1.3.1.76 | WP_011744051.1 or WP_011744052.1 | -
Uroporphyrinogen decarboxylase (uroporphyrinogen III) | 4 H+ + Uroporphyrinogen III -> 4 CO2 + Coproporphyrinogen III | cytosol | 4.1.1.37 | WP_011744081.1 | -
Coproporphyrinogen oxidase (O2 required) | Coproporphyrinogen III + 2 H+ + O2 -> 2 CO2 + 2 H2O + Protoporphyrinogen IX | cytosol | 1.3.3.3 | WP_011746148.1 | -
Protoporphyrinogen oxidase (aerobic) | 1.5 O2 + Protoporphyrinogen IX -> 3 H2O + Protoporphyrin | cytosol | 1.3.3.4 | WP_011745626.1 or WP_011745698.1 | -
Oxygen Independent coproporphyrinogen-III oxidase | 2 S-Adenosyl-L-methionine + Coproporphyrinogen III -> 2 CO2 + 2 5'-Deoxyadenosine + 2 L-Methionine + Protoporphyrinogen IX | cytosol | 1.3.99.22 | WP_011744503.1 | -
O-Phospho-4-hydroxy-L-threonine:2-oxoglutarate aminotransferase | L-Glutamate + 2-Oxo-3-hydroxy-4-phosphobutanoate <-> 2-Oxoglutarate + O-Phospho-4-hydroxy-L-threonine | cytosol | 2.6.1.52 | - | -
2-succinyl-5-enolpyruvyl-6-hydroxy-3-cyclohexene-1-carboxylate synthase | 2-Oxoglutarate + H+ + Isochorismate -> 2-succinyl-5-enolpyruvyl-6-hydroxy-3-cyclohexene-1-carboxylate + CO2 | cytosol | 2.2.1.9 | WP_011745903.1 | -
2-succinyl-6-hydroxy-2,4-cyclohexadiene 1-carboxylate synthase | 2-succinyl-5-enolpyruvyl-6-hydroxy-3-cyclohexene-1-carboxylate -> 2-Succinyl-6-hydroxy-2,4-cyclohexadiene-1-carboxylate + Pyruvate | cytosol | 4.2.99.20 | WP_011745904.1 | -
4-Hydroxy-L-threonine synthase | H2O + O-Phospho-4-hydroxy-L-threonine -> 4-Hydroxy-L-threonine + Phosphate | cytosol | 4.2.3.1 | WP_011746311.1 | -
4-Hydroxy-L-threonine kinase | 4-Hydroxy-L-threonine + ATP -> ADP + H+ + O-Phospho-4-hydroxy-L-threonine | cytosol | 2.7.1 | - | -
4-amino-2-methyl-5-phosphomethylpyrimidine synthetase | 5-amino-1-(5-phospho-D-ribosyl)imidazole + H2O -> 4-Amino-2-methyl-5-phosphomethylpyrimidine + 2 Formate + 4 H+ | cytosol | - | WP_041467680.1 | -
Phosphomethylpyrimidine kinase | 4-Amino-2-methyl-5-phosphomethylpyrimidine + ATP -> 2-Methyl-4-amino-5-hydroxymethylpyrimidine diphosphate + ADP | cytosol | 2.7.4.7 | WP_011745367.1 | -
4-amino-2-methyl-5-phosphomethylpyrimidine synthetase | 5-amino-1-(5-phospho-D-ribosyl)imidazole + H2O + NAD+ -> 4-Amino-2-methyl-5-phosphomethylpyrimidine + 2 Formate + 3 H+ + NADH | cytosol | - | WP_041467680.1 | -
Aspartate 1-decarboxylase | L-Aspartate + H+ -> Beta-Alanine + CO2 | cytosol | 4.1.1.15 | WP_011744271.1 | -
Pantothenate synthase | Beta-Alanine + ATP + (R)-Pantoate -> AMP + H+ + (R)-Pantothenate + Diphosphate | cytosol | 6.3.2.1 | WP_011744442.1 | -
Pantothenate kinase | ATP + (R)-Pantothenate -> D-4'-Phosphopantothenate + ADP + H+ | cytosol | 2.7.1.33 | WP_011744714.1 | -
Phosphopantothenate-cysteine ligase | D-4'-Phosphopantothenate + CTP + L-Cysteine -> N-((R)-4-Phosphopantothenoyl)-L-cysteine + CMP + H+ + Diphosphate | cytosol | 6.3.2.5 | WP_011744237.1 | -
Phosphopantothenoylcysteine decarboxylase | N-((R)-4-Phosphopantothenoyl)-L-cysteine + H+ -> CO2 + Pantetheine 4'-phosphate | cytosol | 4.1.1.36 | WP_011744237.1 | -
Pantetheine-phosphate adenylyltransferase | ATP + H+ + Pantetheine 4'-phosphate -> Dephospho-CoA + Diphosphate | cytosol | 2.7.7.3 | WP_011744889.1 | -
Dephospho-CoA kinase | ATP + Dephospho-CoA -> ADP + CoA + H+ | cytosol | 2.7.1.24 | WP_011744859.1 | -
L-aspartate oxidase | L-Aspartate + O2 -> H+ + Hydrogen peroxide + Iminoaspartate | cytosol | 1.4.3.16 | WP_011744690.1 | -
Quinolinate synthase | Dihydroxyacetone phosphate + Iminoaspartate -> 2 H2O + Phosphate + Quinolinate | cytosol | 2.5.1.72 | WP_011744700.1 | -
Nicotinate-nucleotide diphosphorylase (carboxylating) | 2 H+ + 5-Phospho-alpha-D-ribose 1-diphosphate + Quinolinate -> CO2 + Nicotinate D-ribonucleotide + Diphosphate | cytosol | 2.4.2.19 | WP_011744346.1 or WP_011746076.1 | -
Biotin synthase | S-Adenosyl-L-methionine + Dethiobiotin + Sulfur -> Biotin + 5'-Deoxyadenosine + H+ + L-Methionine | cytosol | 2.8.1.6 | WP_041467449.1 | -
3,4-Dihydroxy-2-butanone-4-phosphate synthase | D-Ribulose 5-phosphate -> 3,4-dihydroxy-2-butanone 4-phosphate + Formate + H+ | cytosol | 4.1.99.12 | WP_011744489.1 | -
Riboflavin synthase | 4-(1-D-Ribitylamino)-5-aminouracil + 3,4-dihydroxy-2-butanone 4-phosphate -> 6,7-Dimethyl-8-(1-D-ribityl)lumazine + 2 H2O + Phosphate | cytosol | 2.5.1.78 | WP_011746313.1 or (WP_011744827.1 and WP_011746313.1) | -
Riboflavin synthase | 2 6,7-Dimethyl-8-(1-D-ribityl)lumazine -> 4-(1-D-Ribitylamino)-5-aminouracil + Riboflavin | cytosol | 2.5.1.9 | WP_011744827.1 and WP_011746313.1 | -
Riboflavin kinase | ATP + Riboflavin -> ADP + FMN + H+ | cytosol | 2.7.1.26 | WP_011744264.1 | -
FMN adenylyltransferase | ATP + FMN + H+ -> FAD + Diphosphate | cytosol | 2.7.7.2 | WP_011744264.1 | -
FMN reductase | FMN + H+ + NADH -> Reduced FMN + NAD+ | cytosol | 1.5.1.42 | WP_011744675.1 or WP_011745399.1 | -
FMN reductase | FMN + H+ + NADPH -> Reduced FMN + NADP+ | cytosol | 1.5.1.39 | WP_011744675.1 | -
Erythrose 4-phosphate dehydrogenase | D-Erythrose 4-phosphate + H2O + NAD+ <-> 4-Phospho-D-erythronate + 2 H+ + NADH | cytosol | 1.2.1.72 | WP_011745693.1 | -
Erythronate 4-phosphate (4per) dehydrogenase | 4-Phospho-D-erythronate + NAD+ <-> H+ + NADH + 2-Oxo-3-hydroxy-4-phosphobutanoate | cytosol | 1.1.1.290 | - | -
GDP diphosphokinase | ATP + GDP -> AMP + H+ + Guanosine 3',5'-bis(diphosphate) | cytosol | 2.7.6.5 | WP_011745839.1 | -
Guanosine-3',5'-bis(diphosphate) 3'-diphosphatase | H2O + Guanosine 3',5'-bis(diphosphate) -> GDP + Diphosphate | cytosol | 3.1.7.2 | WP_011744061.1 | -
GTP cyclohydrolase I | GTP + H2O -> 2-Amino-4-hydroxy-6-(erythro-1,2,3-trihydroxypropyl)dihydropteridine triphosphate + Formate + H+ | cytosol | 3.5.4.16 | WP_011744450.1 or WP_041467194.1 | -
Dihydroneopterin triphosphate pyrophosphatase | 2-Amino-4-hydroxy-6-(erythro-1,2,3-trihydroxypropyl)dihydropteridine triphosphate + H2O -> Dihydroneopterin monophosphate + H+ + Diphosphate | cytosol | 3.6.1.67 | WP_011743965.1 or WP_011744403.1 or WP_011744758.1 | -
Dihydroneopterin monophosphate dephosphorylase | Dihydroneopterin monophosphate + H2O -> Dihydroneopterin + Phosphate | cytosol | 3.6.1.- | WP_011743965.1 or WP_011745105.1 | -
Dihydroneopterin aldolase reversible | Dihydroneopterin <-> 6-hydroxymethyl dihydropterin + Glycolaldehyde | cytosol | 4.1.2.25 | WP_011746077.1 or WP_015961209.1 | -
6-hydroxymethyl-dihydropterin pyrophosphokinase | 6-hydroxymethyl dihydropterin + ATP -> 6-hydroxymethyl-dihydropterin pyrophosphate + AMP + H+ | cytosol | 2.7.6.3 | WP_011746078.1 | -
GTP cyclohydrolase II (25drapp) | GTP + 3 H2O -> 2,5-Diamino-6-(ribosylamino)-4-(3H)-pyrimidinone 5'-phosphate + Formate + 2 H+ + Diphosphate | cytosol | 3.5.4.25 | WP_011744489.1 | -
Diaminohydroxyphosphoribosylaminopryrimidine deaminase (25drapp) | 2,5-Diamino-6-(ribosylamino)-4-(3H)-pyrimidinone 5'-phosphate + H+ + H2O -> 5-Amino-6-(5'-phosphoribosylamino)uracil + Ammonium | cytosol | 3.5.4.26 | WP_011744819.1 | -
5-amino-6-(5-phosphoribosylamino)uracil reductase | 5-Amino-6-(5'-phosphoribosylamino)uracil + H+ + NADPH -> 5-Amino-6-(5'-phosphoribitylamino)uracil + NADP+ | cytosol | 1.1.1.193 | WP_011744819.1 | -
Pyrimidine phosphatase | 5-Amino-6-(5'-phosphoribitylamino)uracil + H2O -> 4-(1-D-Ribitylamino)-5-aminouracil + Phosphate | cytosol | 3.1.3.- | - | -
GTP diphosphokinase | ATP + GTP -> AMP + Guanosine 3'-diphosphate 5'-triphosphate + H+ | cytosol | 2.7.6.5 | WP_011745839.1 or WP_011745872.1 | -
Guanosine 3'-diphosphate 5'-triphosphate 3'-diphosphatase | Guanosine 3'-diphosphate 5'-triphosphate + H2O -> GTP + Diphosphate | cytosol | 3.1.7.2 | WP_011744061.1 | -
Hydroxymethylpyrimidine kinase (ATP) | 4-Amino-5-hydroxymethyl-2-methylpyrimidine + ATP -> 4-Amino-2-methyl-5-phosphomethylpyrimidine + ADP + H+ | cytosol | 2.7.1.49 | WP_011745367.1 | -
Isochorismate synthase | Chorismate <-> Isochorismate | cytosol | 5.4.4.2 | WP_011745902.1 | -
Lipoyl(octanoyl) transferase | H+ + Octanoyl-ACP (n-C8:0ACP) -> Acyl carrier protein + Octanoate (protein bound) | cytosol | - | - | -
3-methyl-2-oxobutanoate hydroxymethyltransferase | 3-Methyl-2-oxobutanoate + H2O + 5,10-Methylenetetrahydrofolate -> 2-Dehydropantoate + 5,6,7,8-Tetrahydrofolate | cytosol | 2.1.2.11 | WP_011745489.1 | -
2-dehydropantoate 2-reductase | 2-Dehydropantoate + H+ + NADPH -> NADP+ + (R)-Pantoate | cytosol | 1.1.1.169 | WP_011744730.1 | -
NAD diphosphatase | H2O + NAD+ -> AMP + 2 H+ + NMN | cytosol | 3.6.1.9 | WP_011744365.1 | -
Nicotinamide-nucleotide adenylyltransferase | ATP + H+ + NMN -> NAD+ + Diphosphate | cytosol | 2.7.7.18 | WP_011744600.1 or WP_015961214.1 | -
NAD kinase | ATP + NAD+ -> ADP + H+ + NADP+ | cytosol | 2.7.1.23 | WP_011746336.1 | -
NAD synthase (nh3) | ATP + Deamino-NAD+ + Ammonium -> AMP + H+ + NAD+ + Diphosphate | cytosol | 6.3.1.5 | WP_011744689.1 and WP_011745706.1 | -
Nicotinamidase | H2O + Nicotinamide -> Nicotinate + Ammonium | cytosol | 3.5.1.19 | - | -
Pyridoxine kinase | ATP + Pyridoxine -> ADP + H+ + Pyridoxine 5'-phosphate | cytosol | 2.7.1.35 | - | -
Tyrosine lyase | S-Adenosyl-L-methionine + NADPH + L-Tyrosine -> P-Cresol + 5'-Deoxyadenosine + Dehydroglycine + H+ + L-Methionine + NADP+ | cytosol | 4.1.99.19 | WP_011744613.1 | -

Subsystem: Cofactor and Prosthetic Group Biosynthesis